Pentose phosphate pathway in Cyanobacterium aponinum (strain PCC 10605)
Subsystem of Path2Models BMID000000142832, a genome-scale metabolic model of Cyanobacterium aponinum (strain PCC 10605). It holds 20 reactions and 18 genes.
The model assigns no subsystems; reactions are grouped by the KEGG pathway of their KEGG reaction, so a group may be only a fragment of its pathway. Arrows are two-way because the pipeline did not curate directions.

- D-fructofuranose 1,6-bisphosphate(4-) ⇌ D-glyceraldehyde 3-phosphate + glycerone phosphate in the intracellular. D-fructose-1,6-bisphosphate D-glyceraldehyde-3-phosphate-lyase (glycerone-phosphate-forming) (EC 4.1.2.13), encoded by Cyan10605_3023. KEGG R01068, R01070.
- pyruvate + D-glyceraldehyde 3-phosphate ⇌ 2-dehydro-3-deoxy-6-phosphonato-D-gluconate(3-) in the intracellular. 2-dehydro-3-deoxy-D-gluconate-6-phosphate D-glyceraldehyde-3-phosphate-lyase (EC 4.1.2.-, 4.1.2.14), encoded by Cyan10605_0563. KEGG R05605.
- D-glyceraldehyde 3-phosphate + acetaldehyde ⇌ 2-deoxy-D-ribofuranose 5-phosphate(2-) in the intracellular. 2-deoxy-D-ribose-5-phosphate acetaldehyde-lyase (D-glyceraldehyde-3-phosphate-forming) (EC 4.1.2.4), encoded by Cyan10605_1953. KEGG R01066.
- H(+) + 2-deoxy-D-ribofuranose 5-phosphate(2-) + ADP ⇌ ATP + Deoxyribose in the intracellular. R02750 (EC 2.7.1.15), encoded by Cyan10605_0864. KEGG R02750.
- sedoheptulose 7-phosphate(2-) + D-glyceraldehyde 3-phosphate ⇌ D-xylulose 5-phosphate(2-) + D-ribose 5-phosphate in the intracellular. Sedoheptulose-7-phosphate:D-glyceraldehyde-3-phosphate glycolaldehyde transferase (EC 2.2.1.1), encoded by Cyan10605_0242. KEGG R01641.
- H(+) + AMP + 5-phosphoribosyl diphosphate ⇌ ATP + D-ribose 5-phosphate in the intracellular. ATP:D-ribose-5-phosphate diphosphotransferase (EC 2.7.6.1), encoded by Cyan10605_0018 or Cyan10605_2276. KEGG R01049.
- H(+) + ADP + D-ribose 5-phosphate ⇌ ATP + beta-D-ribose in the intracellular. ATP:D-ribose 5-phosphotransferase (EC 2.7.1.15), encoded by Cyan10605_0864. KEGG R01051.
- D-ribulose 5-phosphate(2-) ⇌ D-ribose 5-phosphate in the intracellular. D-ribose-5-phosphate aldose-ketose-isomerase (EC 5.3.1.20, 5.3.1.6), encoded by Cyan10605_2861. KEGG R01056.
- alpha-D-ribose 1-phosphate(2-) ⇌ D-ribose 5-phosphate in the intracellular. D-Ribose 1,5-phosphomutase (EC 5.4.2.2, 5.4.2.7), encoded by Cyan10605_2652. KEGG R01057.
- D-xylulose 5-phosphate(2-) ⇌ D-ribulose 5-phosphate(2-) in the intracellular. D-Ribulose-5-phosphate 3-epimerase (EC 5.1.3.1), encoded by Cyan10605_2344. KEGG R01529.
- CO(2) + D-ribulose 5-phosphate(2-) + NADPH ⇌ 6-phosphonatooxy-D-gluconate + NADP(+) in the intracellular. 6-phospho-D-gluconate:NADP+ 2-oxidoreductase (decarboxylating) (EC 1.1.1.-, 1.1.1.44), encoded by Cyan10605_0632. KEGG R01528.
- H2O + 6-O-phosphono-D-glucono-1,5-lactone ⇌ H(+) + 6-phosphonatooxy-D-gluconate in the intracellular. 6-Phospho-D-glucono-1,5-lactone lactonohydrolase (EC 3.1.1.31), encoded by Cyan10605_0392. KEGG R02035.
- H(+) + 6-O-phosphono-D-glucono-1,5-lactone + NADPH ⇌ NADP(+) + beta-D-glucose 6-phosphate(2-) in the intracellular. D-glucose-6-phosphate:NADP+ 1-oxidoreductase (EC 1.1.1.49), encoded by Cyan10605_0796. KEGG R00835, R02736.
- alpha-D-glucose 6-phosphate(2-) ⇌ beta-D-glucose 6-phosphate(2-) in the intracellular. alpha-D-Glucose 6-phosphate ketol-isomerase (EC 5.1.3.15, 5.3.1.9), encoded by Cyan10605_3007. KEGG R02739.
- D-xylulose 5-phosphate(2-) + D-erythrose 4-phosphate(2-) ⇌ D-glyceraldehyde 3-phosphate + beta-D-fructofuranose 6-phosphate(2-) in the intracellular. D-Fructose 6-phosphate:D-glyceraldehyde-3-phosphate glycolaldehyde transferase (EC 2.2.1.1), encoded by Cyan10605_0242. KEGG R01067, R01830.
- D-erythrose 4-phosphate(2-) + beta-D-fructofuranose 6-phosphate(2-) ⇌ sedoheptulose 7-phosphate(2-) + D-glyceraldehyde 3-phosphate in the intracellular. sedoheptulose-7-phosphate:D-glyceraldehyde-3-phosphate glyceronetransferase (EC 2.2.1.2), encoded by Cyan10605_2478. KEGG R01827, R08575.
- H(+) + D-fructofuranose 1,6-bisphosphate(4-) + ADP ⇌ ATP + beta-D-fructofuranose 6-phosphate(2-) in the intracellular. ATP:D-fructose-6-phosphate 1-phosphotransferase (EC 2.7.1.11), encoded by Cyan10605_2678 or Cyan10605_0713 or Cyan10605_2809. KEGG R00756, R04779.
- H2O + D-fructofuranose 1,6-bisphosphate(4-) ⇌ beta-D-fructofuranose 6-phosphate(2-) + phosphate in the intracellular. D-Fructose-1,6-bisphosphate 1-phosphohydrolase (EC 3.1.3.11), encoded by Cyan10605_0713 or Cyan10605_2809 or Cyan10605_2678. KEGG R00762, R04780.
- beta-D-fructofuranose 6-phosphate(2-) ⇌ alpha-D-glucose 6-phosphate(2-) in the intracellular. alpha-D-Glucose 6-phosphate ketol-isomerase (EC 5.3.1.9), encoded by Cyan10605_3007. KEGG R02740.
- H(+) + AMP + D-fructofuranose 1,6-bisphosphate(4-) ⇌ ADP + beta-D-fructofuranose 6-phosphate(2-) in the intracellular. ADP:D-fructose-6-phosphate 1-phosphotransferase (EC 2.7.1.146), encoded by Cyan10605_0713 or Cyan10605_2678 or Cyan10605_2809. KEGG R05805, R09084.

Genes: Cyan10605_3023, Cyan10605_2678, Cyan10605_0713, Cyan10605_2809, Cyan10605_3007, Cyan10605_0563, Cyan10605_0864, Cyan10605_1953, Cyan10605_0018, Cyan10605_2276, Cyan10605_0242, Cyan10605_2861, Cyan10605_2344, Cyan10605_0632, Cyan10605_0392, Cyan10605_0796, Cyan10605_2478, Cyan10605_2652